Caprolactam degradation in Acinetobacter nosocomialis M2
Subsystem of 1343071.3 (emmamglass/ProbioticsAndWomensHealth), a genome-scale metabolic model of Acinetobacter nosocomialis M2. It holds 6 reactions and 10 genes.
The model file names no subsystems; reactions are grouped by the subsystem or pathway that their identifiers have in BiGG, VMH, KEGG or MetaCyc, so a group may be only a fragment of its pathway.
The model names genes by KEGG entries, such as gfe:Gferi_26160. These are probably homologs, not this organism's own genes.

reaction | equation | compartment | EC | gene rule | PMID
N-cyclohexylformamide hydro-lyase | N-Cyclohexylformamide + H+ <=> Cyclohexyl isocyanide + H2O | cytosol | 4.2.1.103 | gfe:Gferi_26160 | -
rxn04754 | Cyclohexane + NADH + O2 + H+ => Hexalin + H2O + NAD | cytosol | 1.14.15.- | acb:A1S_1641 | -
dicarboxylate acyl-coa dehydrogenase (c6:0) | FADH2 + 5-Carboxy-2-pentenoyl-CoA => Adipyl-CoA + FAD | cytosol | 1.3.99.- | ano:RR32_11195 or ano:RR32_11135 | -
Cyclohexanone,Nadph:Oxygen Oxidoreductase (6-Hydroxylating 1,2-Lactonizing) | Cyclohexanone + NADPH + O2 + H+ => 2-Oxepanone + H2O + NADP | cytosol | 1.14.13.22 | aci:ACIAD2339 | -
epsilon-Caprolactone lactonohydrolase | 2-Oxepanone + H2O => 6-Hydroxyhexanoate + H+ | cytosol | 3.1.1.-, 3.1.1.17 | kphy:AOZ06_24390 or lmoi:VV02_08280 or ano:RR32_12550 or lmoi:VV02_16325 or att:AMQ28_08560 | -
rxn04472 | 2-Hydroxycyclohexan-1-one + NADPH + O2 + H+ => 1-Oxa-2-oxo-3-hydroxycycloheptane + H2O + NADP | cytosol | 1.14.13.22 | aci:ACIAD2339 | -